Pathway: Glycine, serine and threonine metabolism - Pseudoalteromonas translucida TAC125
KEGG pathway pha00260
Organism: Pseudoalteromonas translucida TAC125 (Prokaryotes > Bacteria > other Gammaproteobacteria > Pseudoalteromonas)
The steps and any description are KEGG's general ones. This genome's genes are matched to them by orthology.
Class: Metabolism > Amino acid metabolism

Threonine biosynthesis, aspartate => homoserine => threonine (module M00018, complete in this genome):
Step 1: L-Aspartate => 4-Phospho-L-aspartate. ATP + L-Aspartate <=> ADP + 4-Phospho-L-aspartate (R00480, EC 2.7.2.4). Catalysed by aspartate kinase: lysC (PSHAa0533), lysC (PSHAa1250); bifunctional aspartokinase / homoserine dehydrogenase 1: thrA (PSHAa2379); bifunctional aspartokinase / homoserine dehydrogenase 2: metL (PSHAa2722).
Step 2: 4-Phospho-L-aspartate => L-Aspartate 4-semialdehyde. L-Aspartate 4-semialdehyde + Orthophosphate + NADP+ <=> 4-Phospho-L-aspartate + NADPH + H+ (R02291, EC 1.2.1.11). Catalysed by aspartate-semialdehyde dehydrogenase: asd (PSHAb0528), asd (PSHAa2078).
Step 3: L-Aspartate 4-semialdehyde <=> L-Homoserine. L-Homoserine + NAD+ <=> L-Aspartate 4-semialdehyde + NADH + H+ (R01773, EC 1.1.1.3). Catalysed by bifunctional aspartokinase / homoserine dehydrogenase 1: thrA; bifunctional aspartokinase / homoserine dehydrogenase 2: metL. Alternatively: L-Homoserine + NADP+ <=> L-Aspartate 4-semialdehyde + NADPH + H+ (R01775, EC 1.1.1.3). Catalysed by bifunctional aspartokinase / homoserine dehydrogenase 1: thrA; bifunctional aspartokinase / homoserine dehydrogenase 2: metL.
Step 4: L-Homoserine => O-Phospho-L-homoserine. ATP + L-Homoserine <=> ADP + O-Phospho-L-homoserine (R01771, EC 2.7.1.39). Catalysed by homoserine kinase: thrB (PSHAa2378).
Step 5: O-Phospho-L-homoserine => L-Threonine. O-Phospho-L-homoserine + H2O <=> L-Threonine + Orthophosphate (R01466, EC 4.2.3.1). Catalysed by threonine synthase: thrC (PSHAa2377).

Serine biosynthesis, glycerate-3P => serine (module M00020, complete in this genome):
Step 1: 3-Phospho-D-glycerate <=> 3-Phosphonooxypyruvate. 3-Phospho-D-glycerate + NAD+ <=> 3-Phosphonooxypyruvate + NADH + H+ (R01513, EC 1.1.1.95). Catalysed by D-3-phosphoglycerate dehydrogenase / 2-oxoglutarate reductase: serA (PSHAa0666).
Step 2: 3-Phosphonooxypyruvate <=> O-Phospho-L-serine. O-Phospho-L-serine + 2-Oxoglutarate <=> 3-Phosphonooxypyruvate + L-Glutamate (R04173, EC 2.6.1.52). Catalysed by phosphoserine aminotransferase: serC (PSHAa1422).
Step 3: O-Phospho-L-serine => L-Serine. O-Phospho-L-serine + H2O <=> L-Serine + Orthophosphate (R00582, EC 3.1.3.3). Catalysed by phosphoserine phosphatase: serB (PSHAa0661).

Betaine biosynthesis, choline => betaine (module M00555, complete in this genome):
Step 1: Choline => Betaine aldehyde. Choline + Acceptor <=> Betaine aldehyde + Reduced acceptor (R01025, EC 1.1.99.1). Catalysed by choline dehydrogenase: betA (PSHAb0418).
Step 2: Betaine aldehyde => Betaine. Betaine aldehyde + NAD+ + H2O <=> Betaine + NADH + 2 H+ (R02565, EC 1.2.1.8). Catalysed by betaine-aldehyde dehydrogenase: betB (PSHAb0419). Alternatively: Betaine aldehyde + NADP+ + H2O <=> Betaine + NADPH + 2 H+ (R02566, EC 1.2.1.8). Catalysed by betaine-aldehyde dehydrogenase: betB.

Glycine cleavage system (module M00621, complete in this genome):
Step 1: Glycine + Lipoylprotein <=> [Protein]-S8-aminomethyldihydrolipoyllysine + CO2 (R03425, EC 1.4.4.2). Catalysed by glycine cleavage system P protein (glycine dehydrogenase): gcvP (PSHAa2473).
Step 2: [Protein]-S8-aminomethyldihydrolipoyllysine + Tetrahydrofolate <=> Dihydrolipoylprotein + 5,10-Methylenetetrahydrofolate + Ammonia (R04125, EC 2.1.2.10). Catalysed by glycine cleavage system T protein (aminomethyltransferase): gcvT (PSHAa2475).
Step 3: Dihydrolipoylprotein => Lipoylprotein. Dihydrolipoylprotein + NAD+ <=> Lipoylprotein + NADH + H+ (R03815, EC 1.8.1.4). Catalysed by dihydrolipoyl dehydrogenase: PSHAa0758, lpd (PSHAa0393).
Step 4: From the substrate of step 2: Glycine + Tetrahydrofolate => Ammonia + 5,10-Methylenetetrahydrofolate. Glycine + Tetrahydrofolate + NAD+ <=> 5,10-Methylenetetrahydrofolate + Ammonia + CO2 + NADH + H+ (R01221, EC 1.4.1.27). Catalysed by glycine cleavage system P protein (glycine dehydrogenase): gcvP; dihydrolipoyl dehydrogenase: PSHAa0758, lpd; glycine cleavage system T protein (aminomethyltransferase): gcvT; glycine cleavage system H protein: gcvH (PSHAa2474).

Further reactions:
* Glycine <=> L-Serine. 5,10-Methylenetetrahydrofolate + Glycine + H2O <=> Tetrahydrofolate + L-Serine (R00945, EC 2.1.2.1). Catalysed by glycine hydroxymethyltransferase: glyA (PSHAa2376).
* L-Serine => Pyruvate. L-Serine <=> Pyruvate + Ammonia (R00220, EC 4.3.1.17, 4.3.1.19). Catalysed by L-serine dehydratase: sdaA (PSHAa1163); threonine dehydratase: ilvA (PSHAa2768).
* L-Threonine <=> Glycine. L-Threonine <=> Glycine + Acetaldehyde (R00751, EC 4.1.2.48). Catalysed by threonine aldolase: ltaE (PSHAb0295).
* Glycine <=> L-2-Amino-3-oxobutanoic acid. Acetyl-CoA + Glycine <=> CoA + L-2-Amino-3-oxobutanoic acid (R00371, EC 2.3.1.29). Catalysed by glycine C-acetyltransferase: kbl (PSHAa2316).
* Glycine <=> L-Allothreonine. L-Allothreonine <=> Glycine + Acetaldehyde (R06171, EC 4.1.2.48). Catalysed by threonine aldolase: ltaE.
* L-Threonine => 2-Oxobutanoate. L-Threonine <=> 2-Oxobutanoate + Ammonia (R00996, EC 4.3.1.19). Catalysed by threonine dehydratase: ilvA.
* L-Threonine => L-2-Amino-3-oxobutanoic acid. L-Threonine + NAD+ <=> L-2-Amino-3-oxobutanoic acid + NADH + H+ (R01465, EC 1.1.1.103). Catalysed by threonine 3-dehydrogenase: tdh (PSHAa2315).
* L-Serine => Phosphatidylserine. CDP-diacylglycerol + L-Serine <=> CMP + Phosphatidylserine (R01800, EC 2.7.8.8). Catalysed by CDP-diacylglycerol---serine O-phosphatidyltransferase: PSHAa1719.
* L-Serine => L-Tryptophan. L-Serine + Indoleglycerol phosphate <=> L-Tryptophan + D-Glyceraldehyde 3-phosphate + H2O (R02722, EC 4.2.1.20). Catalysed by tryptophan synthase alpha chain: trpA (PSHAa1288); tryptophan synthase beta chain: trpB (PSHAa1289).
* D-Glycerate <=> Hydroxypyruvate. D-Glycerate + NAD+ <=> Hydroxypyruvate + NADH + H+ (R01388, EC 1.1.1.29, 1.1.1.81). Catalysed by glycerate dehydrogenase: PSHAa2619; glyoxylate/hydroxypyruvate reductase: PSHAa2153.
* D-Glycerate <=> Hydroxypyruvate. D-Glycerate + NADP+ <=> Hydroxypyruvate + NADPH + H+ (R01392, EC 1.1.1.79, 1.1.1.81). Catalysed by glyoxylate/hydroxypyruvate reductase: PSHAa2153.
* D-Glycerate => 3-Phospho-D-glycerate. ATP + D-Glycerate <=> ADP + 3-Phospho-D-glycerate (R01514, EC 2.7.1.31). Catalysed by D-glycerate 3-kinase: PSHAb0379.
* 2-Phospho-D-glycerate <=> 3-Phospho-D-glycerate (R01518, EC 5.4.2.12). Catalysed by 2,3-bisphosphoglycerate-independent phosphoglycerate mutase: gpmM (PSHAa0366).

Modules complete in this genome:
* Serine biosynthesis, glycerate-3P => serine (M00020)
* Threonine biosynthesis, aspartate => homoserine => threonine (M00018)
* Betaine biosynthesis, choline => betaine (M00555)
* Glycine cleavage system (M00621)
